Pathway: Glutathione metabolism - Hydrogenophaga sp. PBC
KEGG pathway hyb00480
Organism: Hydrogenophaga sp. PBC (Prokaryotes > Bacteria > Betaproteobacteria > Hydrogenophaga)
Genes are placed on KEGG's reference pathway by orthology. The organism may not use every step.
Class: Metabolism > Metabolism of other amino acids

[Glutathione biosynthesis, glutamate => glutathione (module M00118, complete in this genome)]
1. L-Glutamate => gamma-L-Glutamyl-L-cysteine. ATP + L-Glutamate + L-Cysteine <=> ADP + Orthophosphate + gamma-L-Glutamyl-L-cysteine (R00894, EC 6.3.2.2). Catalysed by glutamate---cysteine ligase: Q5W_06100, Q5W_24560; glutamate---cysteine ligase / carboxylate-amine ligase: Q5W_17365.
2. gamma-L-Glutamyl-L-cysteine => Glutathione. ATP + gamma-L-Glutamyl-L-cysteine + Glycine <=> ADP + Orthophosphate + Glutathione (R00497, EC 6.3.2.3). Catalysed by glutathione synthase: Q5W_24575.

[Further reactions]
5-Oxoproline => L-Glutamate. ATP + 5-Oxoproline + 2 H2O <=> ADP + Orthophosphate + L-Glutamate (R00251, EC 3.5.2.9). Catalysed by 5-oxoprolinase (ATP-hydrolysing): Q5W_06445.
NADPH + Glutathione disulfide => NADP+ + Glutathione. 2 Glutathione + NADP+ <=> Glutathione disulfide + NADPH + H+ (R00115, EC 1.8.1.7). Catalysed by glutathione reductase (NADPH): Q5W_17295.
Glutathione => Glutathione disulfide. Hydrogen peroxide + 2 Glutathione <=> Glutathione disulfide + 2 H2O (R00274, EC 1.11.1.9). Catalysed by glutathione peroxidase: Q5W_12625, Q5W_21755.
Glutathione => Cys-Gly + L-Glutamate. Glutathione + H2O <=> Cys-Gly + L-Glutamate (R00494, EC 3.4.19.13). Catalysed by gamma-glutamyltranspeptidase / glutathione hydrolase: Q5W_07070, Q5W_13215.
Cys-Gly => Glycine + L-Cysteine. Cys-Gly + H2O <=> L-Cysteine + Glycine (R00899, EC 3.4.11.1, 3.4.11.2). Catalysed by leucyl aminopeptidase: Q5W_12640; aminopeptidase N: Q5W_03735.
Glutathione + L-Amino acid => (5-L-Glutamyl)-L-amino acid + Cys-Gly. Glutathione + L-Amino acid <=> Cys-Gly + (5-L-Glutamyl)-L-amino acid (R01262, EC 2.3.2.2). Catalysed by gamma-glutamyltranspeptidase / glutathione hydrolase: Q5W_07070, Q5W_13215.
RX + Glutathione => R-S-Glutathione. RX + Glutathione <=> Halide + R-S-Glutathione (R03522, EC 2.5.1.18). Catalysed by glutathione S-transferase: Q5W_00565, Q5W_07505, Q5W_06785, Q5W_08880, Q5W_03320, Q5W_14215, Q5W_23805, Q5W_16025, Q5W_21105, Q5W_21225, Q5W_23410, Q5W_19310, Q5W_20435.
R-S-Glutathione => R-S-Cysteinylglycine + L-Glutamate. R-S-Glutathione + H2O <=> R-S-Cysteinylglycine + L-Glutamate (R03916, EC 2.3.2.2). Catalysed by gamma-glutamyltranspeptidase / glutathione hydrolase: Q5W_07070, Q5W_13215.
R-S-Cysteinylglycine => S-Substituted L-cysteine + Glycine. R-S-Cysteinylglycine + H2O <=> S-Substituted L-cysteine + Glycine (R04951, EC 3.4.11.1, 3.4.11.2). Catalysed by leucyl aminopeptidase: Q5W_12640; aminopeptidase N: Q5W_03735.
Glutathione <=> Cys-Gly + 5-Oxoproline (R11861, EC 4.3.2.7). Catalysed by glutathione-specific gamma-glutamylcyclotransferase: Q5W_14410.
Glutathione => Glutathione disulfide. 2 Glutathione + ROOH <=> Glutathione disulfide + H2O + ROH (R12578, EC 1.11.1.27). Catalysed by glutaredoxin/glutathione-dependent peroxiredoxin: Q5W_24820.
NADP+ => NADPH. Isocitrate + NADP+ <=> 2-Oxoglutarate + CO2 + NADPH + H+ (R00267, EC 1.1.1.42). Catalysed by isocitrate dehydrogenase: Q5W_11175, Q5W_11185.
NADP+ => NADPH. beta-D-Glucose 6-phosphate + NADP+ <=> D-Glucono-1,5-lactone 6-phosphate + NADPH + H+ (R02736, EC 1.1.1.363, 1.1.1.49). Catalysed by glucose-6-phosphate 1-dehydrogenase: Q5W_05630.

[Modules complete in this genome]
Glutathione biosynthesis, glutamate => glutathione (M00118)
